L-ornithine biosynthesis II in Roseicyclus elongatus
Subsystem of Roseibacterium-elongatum (paromita98/RECONSTRUCTION-OF-GENOME-SCALE-METABOLIC-MODEL), a genome-scale metabolic model of Roseicyclus elongatus. It holds 5 reactions and 2 genes.

1. L-Ornithine:2-oxo-acid aminotransferase, EC 2.6.1.13
   2-Oxoglutarate + Ornithine <=> L-Glutamate + L-Glutamate5-semialdehyde  (cytosol)

2. ATP:L-glutamate 5-phosphotransferase, EC 2.7.2.11
   ATP + L-Glutamate <=> ADP + L-Glutamyl 5-phosphate  (cytosol)
   Genes: NZ_CP004372_1_2789274_2790368

3. L-glutamate-5-semialdehyde:NADP+ 5-oxidoreductase (phosphorylating), EC 1.2.1.41
   H+ + NADPH + L-Glutamyl 5-phosphate => Phosphate + NADP + L-Glutamate5-semialdehyde  (cytosol)
   Genes: NZ_CP004372_1_2790433_2791698

4. L-ornithine:2-oxoglutarate aminotransferase, EC 2.6.1.13
   2-Oxoglutarate + Ornithine => H2O + H+ + L-Glutamate + 3,4-Dihydro-2H-Pyrrole-2-carboxylate  (cytosol)

5. (S)-4-Amino-5-oxopentanoate:NADP+ 5-oxidoreductase, EC 1.2.1.41
   NADPH + L-Glutamyl 1-phosphate => Phosphate + NADP + L-Glutamate1-semialdehyde  (cytosol)
   Genes: NZ_CP004372_1_2790433_2791698